One subsystem of Model Exported from COBRA Toolbox (hongzhonglu/yeast_GEM_multi_omics_analysis), a genome-scale metabolic model of Saccharomyces cerevisiae S288C: 13 reactions and 9 genes.

1. 4-amino-5-hydroxymethyl-2-methylpyrimidine synthetase
   5'-phosphoribosyl-5-aminoimidazole => 4-amino-5-hydroxymethyl-2-methylpyrimidine + glycolaldehyde + H+ + phosphate  (cytoplasm)
   Genes: THI5
   Note: model.S(601,2491) curated (PR #222)

2. hydroxymethylpyrimidine kinase (ATP)
   4-amino-5-hydroxymethyl-2-methylpyrimidine + ATP => 4-amino-2-methyl-5-phosphomethylpyrimidine + ADP + H+  (cytoplasm)
   Genes: THI20 or THI21 or THI22

3. phosphomethylpyrimidine kinase
   4-amino-2-methyl-5-phosphomethylpyrimidine + ATP => 4-amino-2-methyl-5-diphosphomethylpyrimidine + ADP  (cytoplasm)
   Genes: THI20 or THI21 or THI22

4. thiamine-phosphate diphosphorylase
   4-amino-2-methyl-5-diphosphomethylpyrimidine + 4-methyl-5-(2-phosphonooxyethyl)thiazole + H+ => diphosphate + TMP  (cytoplasm)
   Genes: THI6

5. thiamin phosphatase
   H2O + TMP => phosphate + thiamine  (cytoplasm)
   Genes: DIA3

6. thiamine diphosphokinase
   ATP + thiamine => AMP + H+ + TDP  (cytoplasm)
   Genes: THI80

7. thiamine-diphosphate kinase
   ATP + TDP => ADP + thiamine(1+) triphosphate(4-)  (cytoplasm)
   Genes: THI80

8. thiaminase
   H2O + thiamine => 4-amino-5-hydroxymethyl-2-methylpyrimidine + 5-(2-hydroxyethyl)-4-methylthiazole + H+  (cytoplasm)

9. thiamine-phosphate kinase
   ATP + TMP => ADP + TDP  (cytoplasm)

10. thiazole phosphate synthesis (ribose 5-phosphate)
   H+ + L-cysteine + L-glycine + O-acetyl-L-homoserine + ribose-5-phosphate => 4-methyl-5-(2-phosphonooxyethyl)thiazole + acetate + ammonium + CO2 + gamma-aminobutyrate + 3 H2O + pyruvate  (cytoplasm)

11. thiazole phosphate synthesis (xylulose 5-phosphate)
   D-xylulose 5-phosphate + H+ + L-cysteine + L-glycine + O-acetyl-L-homoserine => 4-methyl-5-(2-phosphonooxyethyl)thiazole + acetate + ammonium + CO2 + gamma-aminobutyrate + 3 H2O + pyruvate  (cytoplasm)

12. L-cysteine:sulfur-acceptor sulfurtransferase
   (sulfur carrier)-H + L-cysteine <=> L-alanine + (sulfur carrier)-SH  (cytoplasm)
   Genes: NFS1
   Note: added after new annotation (PR #142)

13. Thiamine thiazole synthase (Thiazole biosynthetic enzyme)
   L-glycine + NAD + Sulfur donor <=> 3 H2O + nicotinamide + ADP-5-ethyl-4-methylthiazole-2-carboxylate  (cytoplasm)
   Genes: THI4
   Note: added after new annotation (PR #142) | MetaNetX ID curated (PR #220)

Subsystem: Thiamine metabolism